Hexuronide and Hexuronate Degradation (SMP0427811)

Organism: Bacteroides cellulosilyticus DSM 14838
Category: Metabolite Pathway / Metabolic
Propagated by homology from SMP0000854

Summary
Beta-D-glucuronosides, D-glucuronate and D-fructuronate can be used as a source of carbon for E.coli. They are imported into E.coli's periplasmic space by membrane-associated protein (UidC/gusC), and are further imported into cytoplasm by hydrogen symporter. Beta-glucuronides undergoes hydrolysis by beta-D-glucuronidase to form D-glucuronate. D-glucuronate is isomerized by D-glucuronate isomerase to form D-fructuronate. D-fructuronate is further reduced to D-mannonate by D-mannonate oxidoreductase. D-mannonate dehydratase dehydrated to yield 2-dehydro-3-deoxy-D-gluconate. At this point, a common enzyme, 2-keto-3-deoxygluconokinase, phosphorylates 2-dehydro-3-deoxy-D-gluconate to yield 2-dehydro-3-deoxy-D-gluconate-6-phosphate. This product is then process by KHG/KDPG aldolase which in turn produces D-Glyceraldehyde 3-phosphate and Pyruvic Acid which then go into their respective sub pathways: glycolysis and pyruvate dehydrogenase. The pathway can also start from 3 other points: a hydrogen ion symporter (gluconate/fructuronate transporter GntP) of D-fructuronate, a hydrogen ion symporter (Hexuronate transporter) of aldehydo-D-galacturonate that spontaneously turns into D-tagaturonate. This compound can also be obtained by the reaction of aldehydo-L-galactonate with a NAD dependent l-galactonate oxidoreductase resulting in the release of NADH, hydrogen ion. Tagaturonate then undergoes an NADH-dependent reduction to D-altronate through an altronate oxidoreductase. D-altronate undergoes dehydration to yield 2-dehydro-3-deoxy-D-gluconate, the third and last point where the reaction can start from a hydrogen symporter of a 2-dehydro-3-deoy-D-gluconate.